One subsystem of Pseudomonas_E_iridis_S13_bc10_testmultiplegenomes (TheMEMOLab/SalmonMicrobialGenomeAtlas_SMGA), a genome-scale metabolic model of an organism or community that the file does not name: 8 reactions and 11 genes.
The model file names no subsystems; reactions are grouped by the subsystem or pathway that their identifiers have in BiGG, VMH, KEGG or MetaCyc, so a group may be only a fragment of its pathway.

- 2 S-Adenosyl-L-methionine + L-Cysteine + Dethiobiotin -> 2 L-Methionine + L-Alanine + Biotin + 2 5'-Deoxyadenosine in the cytosol. biotin synthase (EC 2.8.1.6), encoded by Pseudomonas_E_iridis_S13_bc10__testmultiplegenomes.RAST.CDS.5059.
- Malonyl-[acyl-carrier protein] + Malonyl-acp-methyl-ester <-> CO2 + ACP + 3-Ketoglutaryl-ACP-methyl-ester in the cytosol. 3 oxo glutaryl acp methyl ester synthase, encoded by Pseudomonas_E_iridis_S13_bc10__testmultiplegenomes.RAST.CDS.273 or Pseudomonas_E_iridis_S13_bc10__testmultiplegenomes.RAST.CDS.4055 or (Pseudomonas_E_iridis_S13_bc10__testmultiplegenomes.RAST.CDS.450 or Pseudomonas_E_iridis_S13_bc10__testmultiplegenomes.RAST.CDS.335) or Pseudomonas_E_iridis_S13_bc10__testmultiplegenomes.RAST.CDS.4052 or Pseudomonas_E_iridis_S13_bc10__testmultiplegenomes.RAST.CDS.4036.
- H+ + NADPH + 3-Ketoglutaryl-ACP-methyl-ester <-> NADP+ + 3-Hydroxyglutaryl-ACP-methyl-ester in the cytosol. 3 oxo glutaryl acp methyl ester reductase (EC 1.1.1.100), encoded by Pseudomonas_E_iridis_S13_bc10__testmultiplegenomes.RAST.CDS.4054 or Pseudomonas_E_iridis_S13_bc10__testmultiplegenomes.RAST.CDS.333.
- 3-Hydroxyglutaryl-ACP-methyl-ester -> H2O + Enoylglutaryl-ACP-methyl-esters in the cytosol. RXN 11477c (EC 4.2.1.59), encoded by Pseudomonas_E_iridis_S13_bc10__testmultiplegenomes.RAST.CDS.3325.
- H+ + NADPH + Enoylglutaryl-ACP-methyl-esters <-> NADP+ + Glutaryl-ACP-methyl-esters in the cytosol. RXN 11478c (EC 1.3.1.10), encoded by Pseudomonas_E_iridis_S13_bc10__testmultiplegenomes.RAST.CDS.2035.
- Malonyl-[acyl-carrier protein] + Glutaryl-ACP-methyl-esters -> CO2 + ACP + 3-Ketopimeloyl-ACP-methyl-esters in the cytosol. RXN 11479c (EC 2.3.1.41), encoded by Pseudomonas_E_iridis_S13_bc10__testmultiplegenomes.RAST.CDS.273 or Pseudomonas_E_iridis_S13_bc10__testmultiplegenomes.RAST.CDS.4052 or Pseudomonas_E_iridis_S13_bc10__testmultiplegenomes.RAST.CDS.4036 or Pseudomonas_E_iridis_S13_bc10__testmultiplegenomes.RAST.CDS.4055.
- H+ + NADPH + 3-Ketopimeloyl-ACP-methyl-esters <-> NADP+ + 3-hydroxypimeloyl-ACP-methyl-esters in the cytosol. 3 oxo pimeloyl acp methyl ester reductase (EC 1.1.1.100), encoded by Pseudomonas_E_iridis_S13_bc10__testmultiplegenomes.RAST.CDS.4054 or Pseudomonas_E_iridis_S13_bc10__testmultiplegenomes.RAST.CDS.333.
- 3-hydroxypimeloyl-ACP-methyl-esters -> H2O + Enoylpimeloyl-ACP-methyl-esters in the cytosol. RXN 11481c (EC 4.2.1.59), encoded by Pseudomonas_E_iridis_S13_bc10__testmultiplegenomes.RAST.CDS.3325.

Genes: Pseudomonas_E_iridis_S13_bc10__testmultiplegenomes.RAST.CDS.5059, Pseudomonas_E_iridis_S13_bc10__testmultiplegenomes.RAST.CDS.4054, Pseudomonas_E_iridis_S13_bc10__testmultiplegenomes.RAST.CDS.333, Pseudomonas_E_iridis_S13_bc10__testmultiplegenomes.RAST.CDS.3325, Pseudomonas_E_iridis_S13_bc10__testmultiplegenomes.RAST.CDS.2035, Pseudomonas_E_iridis_S13_bc10__testmultiplegenomes.RAST.CDS.273, Pseudomonas_E_iridis_S13_bc10__testmultiplegenomes.RAST.CDS.4052, Pseudomonas_E_iridis_S13_bc10__testmultiplegenomes.RAST.CDS.4036, Pseudomonas_E_iridis_S13_bc10__testmultiplegenomes.RAST.CDS.4055, Pseudomonas_E_iridis_S13_bc10__testmultiplegenomes.RAST.CDS.450, Pseudomonas_E_iridis_S13_bc10__testmultiplegenomes.RAST.CDS.335

Subsystem: biotin biosynthesis I